cochliobolus_maize_leaf_community (niazchebuet/mazie_CH): Reactions with no subsystem (part 3 of 95)
Organism: an organism or community that the file does not name
2349 reactions and 3344 genes.

152. MR00606[p]
   Hypoglycin + Glutathione → Cys-Gly + Hypoglycin B  (compartment p)
   Genes: GRMZM2G353213 or GRMZM2G004957 or GRMZM2G353213 or GRMZM2G091419 or GRMZM2G353213 or GRMZM2G061156 or GRMZM2G353213 or GRMZM2G114394 or GRMZM2G353213 or GRMZM2G476049 or GRMZM2G353213 or GRMZM2G099452 or GRMZM2G353213 or GRMZM2G097043 or GRMZM2G353213 or GRMZM2G390489 or GRMZM2G353213 or GRMZM2G055585 or GRMZM2G353213 or GRMZM2G080825 or GRMZM2G353213 or AC198700.2_FGP004 or GRMZM2G353213 or GRMZM2G703211 or GRMZM2G353213 or GRMZM2G118063 or GRMZM2G353213 or GRMZM2G017856 or GRMZM2G353213 or GRMZM2G063478 or GRMZM2G353213 or GRMZM5G863550 or GRMZM2G353213 or GRMZM2G341698 or GRMZM2G353213 or GRMZM2G095115 or GRMZM2G353213 or GRMZM2G139600 or GRMZM2G353213 or GRMZM2G416622 or GRMZM2G353213 or GRMZM2G128333 or GRMZM2G353213 or GRMZM2G063672 or GRMZM2G353213 or GRMZM2G050003 or GRMZM2G353213 or GRMZM2G031724 or GRMZM2G353213 or GRMZM2G105682 or GRMZM2G353213 or GRMZM5G868168 or GRMZM2G353213 or GRMZM2G177142 or GRMZM2G353213 or GRMZM2G153666 or GRMZM2G353213 or GRMZM2G310758 or GRMZM2G353213 or GRMZM2G069016 or GRMZM2G353213 or GRMZM2G141461 or GRMZM2G353213 or GRMZM2G381739 or GRMZM2G353213 or GRMZM2G414621 or GRMZM2G353213 or ocl5a or GRMZM2G353213 or GRMZM2G151444 or GRMZM2G353213 or GRMZM2G022679 or GRMZM2G353213 or GRMZM2G152057 or GRMZM2G353213 or GRMZM2G064473 or GRMZM2G353213 or GRMZM5G848138 or GRMZM2G353213 or GRMZM2G065073 or GRMZM2G353213 or GRMZM2G169704 or GRMZM2G004957 or GRMZM2G091419 or GRMZM2G004957 or GRMZM2G061156 or GRMZM2G004957 or GRMZM2G114394 or GRMZM2G004957 or GRMZM2G476049 or GRMZM2G004957 or GRMZM2G099452 or GRMZM2G004957 or GRMZM2G097043 or GRMZM2G004957 or GRMZM2G390489 or GRMZM2G004957 or GRMZM2G055585 or GRMZM2G004957 or GRMZM2G080825 or GRMZM2G004957 or AC198700.2_FGP004 or GRMZM2G004957 or GRMZM2G703211 or GRMZM2G004957 or GRMZM2G118063 or GRMZM2G004957 or GRMZM2G017856 or GRMZM2G004957 or GRMZM2G063478 or GRMZM2G004957 or GRMZM5G863550 or GRMZM2G004957 or GRMZM2G341698 or GRMZM2G004957 or GRMZM2G095115 or GRMZM2G004957 or GRMZM2G139600 or GRMZM2G004957 or GRMZM2G416622 or GRMZM2G004957 or GRMZM2G128333 or GRMZM2G004957 or GRMZM2G063672 or GRMZM2G004957 or GRMZM2G050003 or GRMZM2G004957 or GRMZM2G031724 or GRMZM2G004957 or GRMZM2G105682 or GRMZM2G004957 or GRMZM5G868168 or GRMZM2G004957 or GRMZM2G177142 or GRMZM2G004957 or GRMZM2G153666 or GRMZM2G004957 or GRMZM2G310758 or GRMZM2G004957 or GRMZM2G069016 or GRMZM2G004957 or GRMZM2G141461 or GRMZM2G004957 or GRMZM2G381739 or GRMZM2G004957 or GRMZM2G414621 or GRMZM2G004957 or ocl5a or GRMZM2G004957 or GRMZM2G151444 or GRMZM2G004957 or GRMZM2G022679 or GRMZM2G004957 or GRMZM2G152057 or GRMZM2G004957 or GRMZM2G064473 or GRMZM2G004957 or GRMZM5G848138 or GRMZM2G004957 or GRMZM2G065073 or GRMZM2G004957 or GRMZM2G169704 or GRMZM2G091419 or GRMZM2G061156 or GRMZM2G091419 or GRMZM2G114394 or GRMZM2G091419 or GRMZM2G476049 or GRMZM2G091419 or GRMZM2G099452 or GRMZM2G091419 or GRMZM2G097043 or GRMZM2G091419 or GRMZM2G390489 or GRMZM2G091419 or GRMZM2G055585 or GRMZM2G091419 or GRMZM2G080825 or GRMZM2G091419 or AC198700.2_FGP004 or GRMZM2G091419 or GRMZM2G703211 or GRMZM2G091419 or GRMZM2G118063 or GRMZM2G091419 or GRMZM2G017856 or GRMZM2G091419 or GRMZM2G063478 or GRMZM2G091419 or GRMZM5G863550 or GRMZM2G091419 or GRMZM2G341698 or GRMZM2G091419 or GRMZM2G095115 or GRMZM2G091419 or GRMZM2G139600 or GRMZM2G091419 or GRMZM2G416622 or GRMZM2G091419 or GRMZM2G128333 or GRMZM2G091419 or GRMZM2G063672 or GRMZM2G091419 or GRMZM2G050003 or GRMZM2G091419 or GRMZM2G031724 or GRMZM2G091419 or GRMZM2G105682 or GRMZM2G091419 or GRMZM5G868168 or GRMZM2G091419 or GRMZM2G177142 or GRMZM2G091419 or GRMZM2G153666 or GRMZM2G091419 or GRMZM2G310758 or GRMZM2G091419 or GRMZM2G069016 or GRMZM2G091419 or GRMZM2G141461 or GRMZM2G091419 or GRMZM2G381739 or GRMZM2G091419 or GRMZM2G414621 or GRMZM2G091419 or ocl5a or GRMZM2G091419 or GRMZM2G151444 or GRMZM2G091419 or GRMZM2G022679 or GRMZM2G091419 or GRMZM2G152057 or GRMZM2G091419 or GRMZM2G064473 or GRMZM2G091419 or GRMZM5G848138 or GRMZM2G091419 or GRMZM2G065073 or GRMZM2G091419 or GRMZM2G169704 or GRMZM2G061156 or GRMZM2G114394 or GRMZM2G061156 or GRMZM2G476049 or GRMZM2G061156 or GRMZM2G099452 or GRMZM2G061156 or GRMZM2G097043 or GRMZM2G061156 or GRMZM2G390489 or GRMZM2G061156 or GRMZM2G055585 or GRMZM2G061156 or GRMZM2G080825 or GRMZM2G061156 or AC198700.2_FGP004 or GRMZM2G061156 or GRMZM2G703211 or GRMZM2G061156 or GRMZM2G118063 or GRMZM2G061156 or GRMZM2G017856 or GRMZM2G061156 or GRMZM2G063478 or GRMZM2G061156 or GRMZM5G863550 or GRMZM2G061156 or GRMZM2G341698 or GRMZM2G061156 or GRMZM2G095115 or GRMZM2G061156 or GRMZM2G139600 or GRMZM2G061156 or GRMZM2G416622 or GRMZM2G061156 or GRMZM2G128333 or GRMZM2G061156 or GRMZM2G063672 or GRMZM2G061156 or GRMZM2G050003 or GRMZM2G061156 or GRMZM2G031724 or GRMZM2G061156 or GRMZM2G105682 or GRMZM2G061156 or GRMZM5G868168 or GRMZM2G061156 or GRMZM2G177142 or GRMZM2G061156 or GRMZM2G153666 or GRMZM2G061156 or GRMZM2G310758 or GRMZM2G061156 or GRMZM2G069016 or GRMZM2G061156 or GRMZM2G141461 or GRMZM2G061156 or GRMZM2G381739 or GRMZM2G061156 or GRMZM2G414621 or GRMZM2G061156 or ocl5a or GRMZM2G061156 or GRMZM2G151444 or GRMZM2G061156 or GRMZM2G022679 or GRMZM2G061156 or GRMZM2G152057 or GRMZM2G061156 or GRMZM2G064473 or GRMZM2G061156 or GRMZM5G848138 or GRMZM2G061156 or GRMZM2G065073 or GRMZM2G061156 or GRMZM2G169704 or GRMZM2G114394 or GRMZM2G476049 or GRMZM2G114394 or GRMZM2G099452 or GRMZM2G114394 or GRMZM2G097043 or GRMZM2G114394 or GRMZM2G390489 or GRMZM2G114394 or GRMZM2G055585 or GRMZM2G114394 or GRMZM2G080825 or GRMZM2G114394 or AC198700.2_FGP004 or GRMZM2G114394 or GRMZM2G703211 or GRMZM2G114394 or GRMZM2G118063 or GRMZM2G114394 or GRMZM2G017856 or GRMZM2G114394 or GRMZM2G063478 or GRMZM2G114394 or GRMZM5G863550 or GRMZM2G114394 or GRMZM2G341698 or GRMZM2G114394 or GRMZM2G095115 or GRMZM2G114394 or GRMZM2G139600 or GRMZM2G114394 or GRMZM2G416622 or GRMZM2G114394 or GRMZM2G128333 or GRMZM2G114394 or GRMZM2G063672 or GRMZM2G114394 or GRMZM2G050003 or GRMZM2G114394 or GRMZM2G031724 or GRMZM2G114394 or GRMZM2G105682 or GRMZM2G114394 or GRMZM5G868168 or GRMZM2G114394 or GRMZM2G177142 or GRMZM2G114394 or GRMZM2G153666 or GRMZM2G114394 or GRMZM2G310758 or GRMZM2G114394 or GRMZM2G069016 or GRMZM2G114394 or GRMZM2G141461 or GRMZM2G114394 or GRMZM2G381739 or GRMZM2G114394 or GRMZM2G414621 or GRMZM2G114394 or ocl5a or GRMZM2G114394 or GRMZM2G151444 or GRMZM2G114394 or GRMZM2G022679 or GRMZM2G114394 or GRMZM2G152057 or GRMZM2G114394 or GRMZM2G064473 or GRMZM2G114394 or GRMZM5G848138 or GRMZM2G114394 or GRMZM2G065073 or GRMZM2G114394 or GRMZM2G169704 or GRMZM2G476049 or GRMZM2G099452 or GRMZM2G476049 or GRMZM2G097043 or GRMZM2G476049 or GRMZM2G390489 or GRMZM2G476049 or GRMZM2G055585 or GRMZM2G476049 or GRMZM2G080825 or GRMZM2G476049 or AC198700.2_FGP004 or GRMZM2G476049 or GRMZM2G703211 or GRMZM2G476049 or GRMZM2G118063 or GRMZM2G476049 or GRMZM2G017856 or GRMZM2G476049 or GRMZM2G063478 or GRMZM2G476049 or GRMZM5G863550 or GRMZM2G476049 or GRMZM2G341698 or GRMZM2G476049 or GRMZM2G095115 or GRMZM2G476049 or GRMZM2G139600 or GRMZM2G476049 or GRMZM2G416622 or GRMZM2G476049 or GRMZM2G128333 or GRMZM2G476049 or GRMZM2G063672 or GRMZM2G476049 or GRMZM2G050003 or GRMZM2G476049 or GRMZM2G031724 or GRMZM2G476049 or GRMZM2G105682 or GRMZM2G476049 or GRMZM5G868168 or GRMZM2G476049 or GRMZM2G177142 or GRMZM2G476049 or GRMZM2G153666 or GRMZM2G476049 or GRMZM2G310758 or GRMZM2G476049 or GRMZM2G069016 or GRMZM2G476049 or GRMZM2G141461 or GRMZM2G476049 or GRMZM2G381739 or GRMZM2G476049 or GRMZM2G414621 or GRMZM2G476049 or ocl5a or GRMZM2G476049 or GRMZM2G151444 or GRMZM2G476049 or GRMZM2G022679 or GRMZM2G476049 or GRMZM2G152057 or GRMZM2G476049 or GRMZM2G064473 or GRMZM2G476049 or GRMZM5G848138 or GRMZM2G476049 or GRMZM2G065073 or GRMZM2G476049 or GRMZM2G169704 or GRMZM2G099452 or GRMZM2G097043 or GRMZM2G099452 or GRMZM2G390489 or GRMZM2G099452 or GRMZM2G055585 or GRMZM2G099452 or GRMZM2G080825 or GRMZM2G099452 or AC198700.2_FGP004 or GRMZM2G099452 or GRMZM2G703211 or GRMZM2G099452 or GRMZM2G118063 or GRMZM2G099452 or GRMZM2G017856 or GRMZM2G099452 or GRMZM2G063478 or GRMZM2G099452 or GRMZM5G863550 or GRMZM2G099452 or GRMZM2G341698 or GRMZM2G099452 or GRMZM2G095115 or GRMZM2G099452 or GRMZM2G139600 or GRMZM2G099452 or GRMZM2G416622 or GRMZM2G099452 or GRMZM2G128333 or GRMZM2G099452 or GRMZM2G063672 or GRMZM2G099452 or GRMZM2G050003 or GRMZM2G099452 or GRMZM2G031724 or GRMZM2G099452 or GRMZM2G105682 or GRMZM2G099452 or GRMZM5G868168 or GRMZM2G099452 or GRMZM2G177142 or GRMZM2G099452 or GRMZM2G153666 or GRMZM2G099452 or GRMZM2G310758 or GRMZM2G099452 or GRMZM2G069016 or GRMZM2G099452 or GRMZM2G141461 or GRMZM2G099452 or GRMZM2G381739 or GRMZM2G099452 or GRMZM2G414621 or GRMZM2G099452 or ocl5a or GRMZM2G099452 or GRMZM2G151444 or GRMZM2G099452 or GRMZM2G022679 or GRMZM2G099452 or GRMZM2G152057 or GRMZM2G099452 or GRMZM2G064473 or GRMZM2G099452 or GRMZM5G848138 or GRMZM2G099452 or GRMZM2G065073 or GRMZM2G099452 or GRMZM2G169704 or GRMZM2G097043 or GRMZM2G390489 or GRMZM2G097043 or GRMZM2G055585 or GRMZM2G097043 or GRMZM2G080825 or GRMZM2G097043 or AC198700.2_FGP004 or GRMZM2G097043 or GRMZM2G703211 or GRMZM2G097043 or GRMZM2G118063 or GRMZM2G097043 or GRMZM2G017856 or GRMZM2G097043 or GRMZM2G063478 or GRMZM2G097043 or GRMZM5G863550 or GRMZM2G097043 or GRMZM2G341698 or GRMZM2G097043 or GRMZM2G095115 or GRMZM2G097043 or GRMZM2G139600 or GRMZM2G097043 or GRMZM2G416622 or GRMZM2G097043 or GRMZM2G128333 or GRMZM2G097043 or GRMZM2G063672 or GRMZM2G097043 or GRMZM2G050003 or GRMZM2G097043 or GRMZM2G031724 or GRMZM2G097043 or GRMZM2G105682 or GRMZM2G097043 or GRMZM5G868168 or GRMZM2G097043 or GRMZM2G177142 or GRMZM2G097043 or GRMZM2G153666 or GRMZM2G097043 or GRMZM2G310758 or GRMZM2G097043 or GRMZM2G069016 or GRMZM2G097043 or GRMZM2G141461 or GRMZM2G097043 or GRMZM2G381739 or GRMZM2G097043 or GRMZM2G414621 or GRMZM2G097043 or ocl5a or GRMZM2G097043 or GRMZM2G151444 or GRMZM2G097043 or GRMZM2G022679 or GRMZM2G097043 or GRMZM2G152057 or GRMZM2G097043 or GRMZM2G064473 or GRMZM2G097043 or GRMZM5G848138 or GRMZM2G097043 or GRMZM2G065073 or GRMZM2G097043 or GRMZM2G169704 or GRMZM2G390489 or GRMZM2G055585 or GRMZM2G390489 or GRMZM2G080825 or GRMZM2G390489 or AC198700.2_FGP004 or GRMZM2G390489 or GRMZM2G703211 or GRMZM2G390489 or GRMZM2G118063 or GRMZM2G390489 or GRMZM2G017856 or GRMZM2G390489 or GRMZM2G063478 or GRMZM2G390489 or GRMZM5G863550 or GRMZM2G390489 or GRMZM2G341698 or GRMZM2G390489 or GRMZM2G095115 or GRMZM2G390489 or GRMZM2G139600 or GRMZM2G390489 or GRMZM2G416622 or GRMZM2G390489 or GRMZM2G128333 or GRMZM2G390489 or GRMZM2G063672 or GRMZM2G390489 or GRMZM2G050003 or GRMZM2G390489 or GRMZM2G031724 or GRMZM2G390489 or GRMZM2G105682 or GRMZM2G390489 or GRMZM5G868168 or GRMZM2G390489 or GRMZM2G177142 or GRMZM2G390489 or GRMZM2G153666 or GRMZM2G390489 or GRMZM2G310758 or GRMZM2G390489 or GRMZM2G069016 or GRMZM2G390489 or GRMZM2G141461 or GRMZM2G390489 or GRMZM2G381739 or GRMZM2G390489 or GRMZM2G414621 or GRMZM2G390489 or ocl5a or GRMZM2G390489 or GRMZM2G151444 or GRMZM2G390489 or GRMZM2G022679 or GRMZM2G390489 or GRMZM2G152057 or GRMZM2G390489 or GRMZM2G064473 or GRMZM2G390489 or GRMZM5G848138 or GRMZM2G390489 or GRMZM2G065073 or GRMZM2G390489 or GRMZM2G169704 or GRMZM2G055585 or GRMZM2G080825 or GRMZM2G055585 or AC198700.2_FGP004 or GRMZM2G055585 or GRMZM2G703211 or GRMZM2G055585 or GRMZM2G118063 or GRMZM2G055585 or GRMZM2G017856 or GRMZM2G055585 or GRMZM2G063478 or GRMZM2G055585 or GRMZM5G863550 or GRMZM2G055585 or GRMZM2G341698 or GRMZM2G055585 or GRMZM2G095115 or GRMZM2G055585 or GRMZM2G139600 or GRMZM2G055585 or GRMZM2G416622 or GRMZM2G055585 or GRMZM2G128333 or GRMZM2G055585 or GRMZM2G063672 or GRMZM2G055585 or GRMZM2G050003 or GRMZM2G055585 or GRMZM2G031724 or GRMZM2G055585 or GRMZM2G105682 or GRMZM2G055585 or GRMZM5G868168 or GRMZM2G055585 or GRMZM2G177142 or GRMZM2G055585 or GRMZM2G153666 or GRMZM2G055585 or GRMZM2G310758 or GRMZM2G055585 or GRMZM2G069016 or GRMZM2G055585 or GRMZM2G141461 or GRMZM2G055585 or GRMZM2G381739 or GRMZM2G055585 or GRMZM2G414621 or GRMZM2G055585 or ocl5a or GRMZM2G055585 or GRMZM2G151444 or GRMZM2G055585 or GRMZM2G022679 or GRMZM2G055585 or GRMZM2G152057 or GRMZM2G055585 or GRMZM2G064473 or GRMZM2G055585 or GRMZM5G848138 or GRMZM2G055585 or GRMZM2G065073 or GRMZM2G055585 or GRMZM2G169704 or GRMZM2G080825 or AC198700.2_FGP004 or GRMZM2G080825 or GRMZM2G703211 or GRMZM2G080825 or GRMZM2G118063 or GRMZM2G080825 or GRMZM2G017856 or GRMZM2G080825 or GRMZM2G063478 or GRMZM2G080825 or GRMZM5G863550 or GRMZM2G080825 or GRMZM2G341698 or GRMZM2G080825 or GRMZM2G095115 or GRMZM2G080825 or GRMZM2G139600 or GRMZM2G080825 or GRMZM2G416622 or GRMZM2G080825 or GRMZM2G128333 or GRMZM2G080825 or GRMZM2G063672 or GRMZM2G080825 or GRMZM2G050003 or GRMZM2G080825 or GRMZM2G031724 or GRMZM2G080825 or GRMZM2G105682 or GRMZM2G080825 or GRMZM5G868168 or GRMZM2G080825 or GRMZM2G177142 or GRMZM2G080825 or GRMZM2G153666 or GRMZM2G080825 or GRMZM2G310758 or GRMZM2G080825 or GRMZM2G069016 or GRMZM2G080825 or GRMZM2G141461 or GRMZM2G080825 or GRMZM2G381739 or GRMZM2G080825 or GRMZM2G414621 or GRMZM2G080825 or ocl5a or GRMZM2G080825 or GRMZM2G151444 or GRMZM2G080825 or GRMZM2G022679 or GRMZM2G080825 or GRMZM2G152057 or GRMZM2G080825 or GRMZM2G064473 or GRMZM2G080825 or GRMZM5G848138 or GRMZM2G080825 or GRMZM2G065073 or GRMZM2G080825 or GRMZM2G169704 or AC198700.2_FGP004 or GRMZM2G703211 or AC198700.2_FGP004 or GRMZM2G118063 or AC198700.2_FGP004 or GRMZM2G017856 or AC198700.2_FGP004 or GRMZM2G063478 or AC198700.2_FGP004 or GRMZM5G863550 or AC198700.2_FGP004 or GRMZM2G341698 or AC198700.2_FGP004 or GRMZM2G095115 or AC198700.2_FGP004 or GRMZM2G139600 or AC198700.2_FGP004 or GRMZM2G416622 or AC198700.2_FGP004 or GRMZM2G128333 or AC198700.2_FGP004 or GRMZM2G063672 or AC198700.2_FGP004 or GRMZM2G050003 or AC198700.2_FGP004 or GRMZM2G031724 or AC198700.2_FGP004 or GRMZM2G105682 or AC198700.2_FGP004 or GRMZM5G868168 or AC198700.2_FGP004 or GRMZM2G177142 or AC198700.2_FGP004 or GRMZM2G153666 or AC198700.2_FGP004 or GRMZM2G310758 or AC198700.2_FGP004 or GRMZM2G069016 or AC198700.2_FGP004 or GRMZM2G141461 or AC198700.2_FGP004 or GRMZM2G381739 or AC198700.2_FGP004 or GRMZM2G414621 or AC198700.2_FGP004 or ocl5a or AC198700.2_FGP004 or GRMZM2G151444 or AC198700.2_FGP004 or GRMZM2G022679 or AC198700.2_FGP004 or GRMZM2G152057 or AC198700.2_FGP004 or GRMZM2G064473 or AC198700.2_FGP004 or GRMZM5G848138 or AC198700.2_FGP004 or GRMZM2G065073 or AC198700.2_FGP004 or GRMZM2G169704 or GRMZM2G703211 or GRMZM2G118063 or GRMZM2G703211 or GRMZM2G017856 or GRMZM2G703211 or GRMZM2G063478 or GRMZM2G703211 or GRMZM5G863550 or GRMZM2G703211 or GRMZM2G341698 or GRMZM2G703211 or GRMZM2G095115 or GRMZM2G703211 or GRMZM2G139600 or GRMZM2G703211 or GRMZM2G416622 or GRMZM2G703211 or GRMZM2G128333 or GRMZM2G703211 or GRMZM2G063672 or GRMZM2G703211 or GRMZM2G050003 or GRMZM2G703211 or GRMZM2G031724 or GRMZM2G703211 or GRMZM2G105682 or GRMZM2G703211 or GRMZM5G868168 or GRMZM2G703211 or GRMZM2G177142 or GRMZM2G703211 or GRMZM2G153666 or GRMZM2G703211 or GRMZM2G310758 or GRMZM2G703211 or GRMZM2G069016 or GRMZM2G703211 or GRMZM2G141461 or GRMZM2G703211 or GRMZM2G381739 or GRMZM2G703211 or GRMZM2G414621 or GRMZM2G703211 or ocl5a or GRMZM2G703211 or GRMZM2G151444 or GRMZM2G703211 or GRMZM2G022679 or GRMZM2G703211 or GRMZM2G152057 or GRMZM2G703211 or GRMZM2G064473 or GRMZM2G703211 or GRMZM5G848138 or GRMZM2G703211 or GRMZM2G065073 or GRMZM2G703211 or GRMZM2G169704 or GRMZM2G118063 or GRMZM2G017856 or GRMZM2G118063 or GRMZM2G063478 or GRMZM2G118063 or GRMZM5G863550 or GRMZM2G118063 or GRMZM2G341698 or GRMZM2G118063 or GRMZM2G095115 or GRMZM2G118063 or GRMZM2G139600 or GRMZM2G118063 or GRMZM2G416622 or GRMZM2G118063 or GRMZM2G128333 or GRMZM2G118063 or GRMZM2G063672 or GRMZM2G118063 or GRMZM2G050003 or GRMZM2G118063 or GRMZM2G031724 or GRMZM2G118063 or GRMZM2G105682 or GRMZM2G118063 or GRMZM5G868168 or GRMZM2G118063 or GRMZM2G177142 or GRMZM2G118063 or GRMZM2G153666 or GRMZM2G118063 or GRMZM2G310758 or GRMZM2G118063 or GRMZM2G069016 or GRMZM2G118063 or GRMZM2G141461 or GRMZM2G118063 or GRMZM2G381739 or GRMZM2G118063 or GRMZM2G414621 or GRMZM2G118063 or ocl5a or GRMZM2G118063 or GRMZM2G151444 or GRMZM2G118063 or GRMZM2G022679 or GRMZM2G118063 or GRMZM2G152057 or GRMZM2G118063 or GRMZM2G064473 or GRMZM2G118063 or GRMZM5G848138 or GRMZM2G118063 or GRMZM2G065073 or GRMZM2G118063 or GRMZM2G169704 or GRMZM2G017856 or GRMZM2G063478 or GRMZM2G017856 or GRMZM5G863550 or GRMZM2G017856 or GRMZM2G341698 or GRMZM2G017856 or GRMZM2G095115 or GRMZM2G017856 or GRMZM2G139600 or GRMZM2G017856 or GRMZM2G416622 or GRMZM2G017856 or GRMZM2G128333 or GRMZM2G017856 or GRMZM2G063672 or GRMZM2G017856 or GRMZM2G050003 or GRMZM2G017856 or GRMZM2G031724 or GRMZM2G017856 or GRMZM2G105682 or GRMZM2G017856 or GRMZM5G868168 or GRMZM2G017856 or GRMZM2G177142 or GRMZM2G017856 or GRMZM2G153666 or GRMZM2G017856 or GRMZM2G310758 or GRMZM2G017856 or GRMZM2G069016 or GRMZM2G017856 or GRMZM2G141461 or GRMZM2G017856 or GRMZM2G381739 or GRMZM2G017856 or GRMZM2G414621 or GRMZM2G017856 or ocl5a or GRMZM2G017856 or GRMZM2G151444 or GRMZM2G017856 or GRMZM2G022679 or GRMZM2G017856 or GRMZM2G152057 or GRMZM2G017856 or GRMZM2G064473 or GRMZM2G017856 or GRMZM5G848138 or GRMZM2G017856 or GRMZM2G065073 or GRMZM2G017856 or GRMZM2G169704 or GRMZM2G063478 or GRMZM5G863550 or GRMZM2G063478 or GRMZM2G341698 or GRMZM2G063478 or GRMZM2G095115 or GRMZM2G063478 or GRMZM2G139600 or GRMZM2G063478 or GRMZM2G416622 or GRMZM2G063478 or GRMZM2G128333 or GRMZM2G063478 or GRMZM2G063672 or GRMZM2G063478 or GRMZM2G050003 or GRMZM2G063478 or GRMZM2G031724 or GRMZM2G063478 or GRMZM2G105682 or GRMZM2G063478 or GRMZM5G868168 or GRMZM2G063478 or GRMZM2G177142 or GRMZM2G063478 or GRMZM2G153666 or GRMZM2G063478 or GRMZM2G310758 or GRMZM2G063478 or GRMZM2G069016 or GRMZM2G063478 or GRMZM2G141461 or GRMZM2G063478 or GRMZM2G381739 or GRMZM2G063478 or GRMZM2G414621 or GRMZM2G063478 or ocl5a or GRMZM2G063478 or GRMZM2G151444 or GRMZM2G063478 or GRMZM2G022679 or GRMZM2G063478 or GRMZM2G152057 or GRMZM2G063478 or GRMZM2G064473 or GRMZM2G063478 or GRMZM5G848138 or GRMZM2G063478 or GRMZM2G065073 or GRMZM2G063478 or GRMZM2G169704 or GRMZM5G863550 or GRMZM2G341698 or GRMZM5G863550 or GRMZM2G095115 or GRMZM5G863550 or GRMZM2G139600 or GRMZM5G863550 or GRMZM2G416622 or GRMZM5G863550 or GRMZM2G128333 or GRMZM5G863550 or GRMZM2G063672 or GRMZM5G863550 or GRMZM2G050003 or GRMZM5G863550 or GRMZM2G031724 or GRMZM5G863550 or GRMZM2G105682 or GRMZM5G863550 or GRMZM5G868168 or GRMZM5G863550 or GRMZM2G177142 or GRMZM5G863550 or GRMZM2G153666 or GRMZM5G863550 or GRMZM2G310758 or GRMZM5G863550 or GRMZM2G069016 or GRMZM5G863550 or GRMZM2G141461 or GRMZM5G863550 or GRMZM2G381739 or GRMZM5G863550 or GRMZM2G414621 or GRMZM5G863550 or ocl5a or GRMZM5G863550 or GRMZM2G151444 or GRMZM5G863550 or GRMZM2G022679 or GRMZM5G863550 or GRMZM2G152057 or GRMZM5G863550 or GRMZM2G064473 or GRMZM5G863550 or GRMZM5G848138 or GRMZM5G863550 or GRMZM2G065073 or GRMZM5G863550 or GRMZM2G169704 or GRMZM2G341698 or GRMZM2G095115 or GRMZM2G341698 or GRMZM2G139600 or GRMZM2G341698 or GRMZM2G416622 or GRMZM2G341698 or GRMZM2G128333 or GRMZM2G341698 or GRMZM2G063672 or GRMZM2G341698 or GRMZM2G050003 or GRMZM2G341698 or GRMZM2G031724 or GRMZM2G341698 or GRMZM2G105682 or GRMZM2G341698 or GRMZM5G868168 or GRMZM2G341698 or GRMZM2G177142 or GRMZM2G341698 or GRMZM2G153666 or GRMZM2G341698 or GRMZM2G310758 or GRMZM2G341698 or GRMZM2G069016 or GRMZM2G341698 or GRMZM2G141461 or GRMZM2G341698 or GRMZM2G381739 or GRMZM2G341698 or GRMZM2G414621 or GRMZM2G341698 or ocl5a or GRMZM2G341698 or GRMZM2G151444 or GRMZM2G341698 or GRMZM2G022679 or GRMZM2G341698 or GRMZM2G152057 or GRMZM2G341698 or GRMZM2G064473 or GRMZM2G341698 or GRMZM5G848138 or GRMZM2G341698 or GRMZM2G065073 or GRMZM2G341698 or GRMZM2G169704 or GRMZM2G095115 or GRMZM2G139600 or GRMZM2G095115 or GRMZM2G416622 or GRMZM2G095115 or GRMZM2G128333 or GRMZM2G095115 or GRMZM2G063672 or GRMZM2G095115 or GRMZM2G050003 or GRMZM2G095115 or GRMZM2G031724 or GRMZM2G095115 or GRMZM2G105682 or GRMZM2G095115 or GRMZM5G868168 or GRMZM2G095115 or GRMZM2G177142 or GRMZM2G095115 or GRMZM2G153666 or GRMZM2G095115 or GRMZM2G310758 or GRMZM2G095115 or GRMZM2G069016 or GRMZM2G095115 or GRMZM2G141461 or GRMZM2G095115 or GRMZM2G381739 or GRMZM2G095115 or GRMZM2G414621 or GRMZM2G095115 or ocl5a or GRMZM2G095115 or GRMZM2G151444 or GRMZM2G095115 or GRMZM2G022679 or GRMZM2G095115 or GRMZM2G152057 or GRMZM2G095115 or GRMZM2G064473 or GRMZM2G095115 or GRMZM5G848138 or GRMZM2G095115 or GRMZM2G065073 or GRMZM2G095115 or GRMZM2G169704 or GRMZM2G139600 or GRMZM2G416622 or GRMZM2G139600 or GRMZM2G128333 or GRMZM2G139600 or GRMZM2G063672 or GRMZM2G139600 or GRMZM2G050003 or GRMZM2G139600 or GRMZM2G031724 or GRMZM2G139600 or GRMZM2G105682 or GRMZM2G139600 or GRMZM5G868168 or GRMZM2G139600 or GRMZM2G177142 or GRMZM2G139600 or GRMZM2G153666 or GRMZM2G139600 or GRMZM2G310758 or GRMZM2G139600 or GRMZM2G069016 or GRMZM2G139600 or GRMZM2G141461 or GRMZM2G139600 or GRMZM2G381739 or GRMZM2G139600 or GRMZM2G414621 or GRMZM2G139600 or ocl5a or GRMZM2G139600 or GRMZM2G151444 or GRMZM2G139600 or GRMZM2G022679 or GRMZM2G139600 or GRMZM2G152057 or GRMZM2G139600 or GRMZM2G064473 or GRMZM2G139600 or GRMZM5G848138 or GRMZM2G139600 or GRMZM2G065073 or GRMZM2G139600 or GRMZM2G169704 or GRMZM2G416622 or GRMZM2G128333 or GRMZM2G416622 or GRMZM2G063672 or GRMZM2G416622 or GRMZM2G050003 or GRMZM2G416622 or GRMZM2G031724 or GRMZM2G416622 or GRMZM2G105682 or GRMZM2G416622 or GRMZM5G868168 or GRMZM2G416622 or GRMZM2G177142 or GRMZM2G416622 or GRMZM2G153666 or GRMZM2G416622 or GRMZM2G310758 or GRMZM2G416622 or GRMZM2G069016 or GRMZM2G416622 or GRMZM2G141461 or GRMZM2G416622 or GRMZM2G381739 or GRMZM2G416622 or GRMZM2G414621 or GRMZM2G416622 or ocl5a or GRMZM2G416622 or GRMZM2G151444 or GRMZM2G416622 or GRMZM2G022679 or GRMZM2G416622 or GRMZM2G152057 or GRMZM2G416622 or GRMZM2G064473 or GRMZM2G416622 or GRMZM5G848138 or GRMZM2G416622 or GRMZM2G065073 or GRMZM2G416622 or GRMZM2G169704 or GRMZM2G128333 or GRMZM2G063672 or GRMZM2G128333 or GRMZM2G050003 or GRMZM2G128333 or GRMZM2G031724 or GRMZM2G128333 or GRMZM2G105682 or GRMZM2G128333 or GRMZM5G868168 or GRMZM2G128333 or GRMZM2G177142 or GRMZM2G128333 or GRMZM2G153666 or GRMZM2G128333 or GRMZM2G310758 or GRMZM2G128333 or GRMZM2G069016 or GRMZM2G128333 or GRMZM2G141461 or GRMZM2G128333 or GRMZM2G381739 or GRMZM2G128333 or GRMZM2G414621 or GRMZM2G128333 or ocl5a or GRMZM2G128333 or GRMZM2G151444 or GRMZM2G128333 or GRMZM2G022679 or GRMZM2G128333 or GRMZM2G152057 or GRMZM2G128333 or GRMZM2G064473 or GRMZM2G128333 or GRMZM5G848138 or GRMZM2G128333 or GRMZM2G065073 or GRMZM2G128333 or GRMZM2G169704 or GRMZM2G063672 or GRMZM2G050003 or GRMZM2G063672 or GRMZM2G031724 or GRMZM2G063672 or GRMZM2G105682 or GRMZM2G063672 or GRMZM5G868168 or GRMZM2G063672 or GRMZM2G177142 or GRMZM2G063672 or GRMZM2G153666 or GRMZM2G063672 or GRMZM2G310758 or GRMZM2G063672 or GRMZM2G069016 or GRMZM2G063672 or GRMZM2G141461 or GRMZM2G063672 or GRMZM2G381739 or GRMZM2G063672 or GRMZM2G414621 or GRMZM2G063672 or ocl5a or GRMZM2G063672 or GRMZM2G151444 or GRMZM2G063672 or GRMZM2G022679 or GRMZM2G063672 or GRMZM2G152057 or GRMZM2G063672 or GRMZM2G064473 or GRMZM2G063672 or GRMZM5G848138 or GRMZM2G063672 or GRMZM2G065073 or GRMZM2G063672 or GRMZM2G169704 or GRMZM2G050003 or GRMZM2G031724 or GRMZM2G050003 or GRMZM2G105682 or GRMZM2G050003 or GRMZM5G868168 or GRMZM2G050003 or GRMZM2G177142 or GRMZM2G050003 or GRMZM2G153666 or GRMZM2G050003 or GRMZM2G310758 or GRMZM2G050003 or GRMZM2G069016 or GRMZM2G050003 or GRMZM2G141461 or GRMZM2G050003 or GRMZM2G381739 or GRMZM2G050003 or GRMZM2G414621 or GRMZM2G050003 or ocl5a or GRMZM2G050003 or GRMZM2G151444 or GRMZM2G050003 or GRMZM2G022679 or GRMZM2G050003 or GRMZM2G152057 or GRMZM2G050003 or GRMZM2G064473 or GRMZM2G050003 or GRMZM5G848138 or GRMZM2G050003 or GRMZM2G065073 or GRMZM2G050003 or GRMZM2G169704 or GRMZM2G031724 or GRMZM2G105682 or GRMZM2G031724 or GRMZM5G868168 or GRMZM2G031724 or GRMZM2G177142 or GRMZM2G031724 or GRMZM2G153666 or GRMZM2G031724 or GRMZM2G310758 or GRMZM2G031724 or GRMZM2G069016 or GRMZM2G031724 or GRMZM2G141461 or GRMZM2G031724 or GRMZM2G381739 or GRMZM2G031724 or GRMZM2G414621 or GRMZM2G031724 or ocl5a or GRMZM2G031724 or GRMZM2G151444 or GRMZM2G031724 or GRMZM2G022679 or GRMZM2G031724 or GRMZM2G152057 or GRMZM2G031724 or GRMZM2G064473 or GRMZM2G031724 or GRMZM5G848138 or GRMZM2G031724 or GRMZM2G065073 or GRMZM2G031724 or GRMZM2G169704 or GRMZM2G105682 or GRMZM5G868168 or GRMZM2G105682 or GRMZM2G177142 or GRMZM2G105682 or GRMZM2G153666 or GRMZM2G105682 or GRMZM2G310758 or GRMZM2G105682 or GRMZM2G069016 or GRMZM2G105682 or GRMZM2G141461 or GRMZM2G105682 or GRMZM2G381739 or GRMZM2G105682 or GRMZM2G414621 or GRMZM2G105682 or ocl5a or GRMZM2G105682 or GRMZM2G151444 or GRMZM2G105682 or GRMZM2G022679 or GRMZM2G105682 or GRMZM2G152057 or GRMZM2G105682 or GRMZM2G064473 or GRMZM2G105682 or GRMZM5G848138 or GRMZM2G105682 or GRMZM2G065073 or GRMZM2G105682 or GRMZM2G169704 or GRMZM5G868168 or GRMZM2G177142 or GRMZM5G868168 or GRMZM2G153666 or GRMZM5G868168 or GRMZM2G310758 or GRMZM5G868168 or GRMZM2G069016 or GRMZM5G868168 or GRMZM2G141461 or GRMZM5G868168 or GRMZM2G381739 or GRMZM5G868168 or GRMZM2G414621 or GRMZM5G868168 or ocl5a or GRMZM5G868168 or GRMZM2G151444 or GRMZM5G868168 or GRMZM2G022679 or GRMZM5G868168 or GRMZM2G152057 or GRMZM5G868168 or GRMZM2G064473 or GRMZM5G868168 or GRMZM5G848138 or GRMZM5G868168 or GRMZM2G065073 or GRMZM5G868168 or GRMZM2G169704 or GRMZM2G177142 or GRMZM2G153666 or GRMZM2G177142 or GRMZM2G310758 or GRMZM2G177142 or GRMZM2G069016 or GRMZM2G177142 or GRMZM2G141461 or GRMZM2G177142 or GRMZM2G381739 or GRMZM2G177142 or GRMZM2G414621 or GRMZM2G177142 or ocl5a or GRMZM2G177142 or GRMZM2G151444 or GRMZM2G177142 or GRMZM2G022679 or GRMZM2G177142 or GRMZM2G152057 or GRMZM2G177142 or GRMZM2G064473 or GRMZM2G177142 or GRMZM5G848138 or GRMZM2G177142 or GRMZM2G065073 or GRMZM2G177142 or GRMZM2G169704 or GRMZM2G153666 or GRMZM2G310758 or GRMZM2G153666 or GRMZM2G069016 or GRMZM2G153666 or GRMZM2G141461 or GRMZM2G153666 or GRMZM2G381739 or GRMZM2G153666 or GRMZM2G414621 or GRMZM2G153666 or ocl5a or GRMZM2G153666 or GRMZM2G151444 or GRMZM2G153666 or GRMZM2G022679 or GRMZM2G153666 or GRMZM2G152057 or GRMZM2G153666 or GRMZM2G064473 or GRMZM2G153666 or GRMZM5G848138 or GRMZM2G153666 or GRMZM2G065073 or GRMZM2G153666 or GRMZM2G169704 or GRMZM2G310758 or GRMZM2G069016 or GRMZM2G310758 or GRMZM2G141461 or GRMZM2G310758 or GRMZM2G381739 or GRMZM2G310758 or GRMZM2G414621 or GRMZM2G310758 or ocl5a or GRMZM2G310758 or GRMZM2G151444 or GRMZM2G310758 or GRMZM2G022679 or GRMZM2G310758 or GRMZM2G152057 or GRMZM2G310758 or GRMZM2G064473 or GRMZM2G310758 or GRMZM5G848138 or GRMZM2G310758 or GRMZM2G065073 or GRMZM2G310758 or GRMZM2G169704 or GRMZM2G069016 or GRMZM2G141461 or GRMZM2G069016 or GRMZM2G381739 or GRMZM2G069016 or GRMZM2G414621 or GRMZM2G069016 or ocl5a or GRMZM2G069016 or GRMZM2G151444 or GRMZM2G069016 or GRMZM2G022679 or GRMZM2G069016 or GRMZM2G152057 or GRMZM2G069016 or GRMZM2G064473 or GRMZM2G069016 or GRMZM5G848138 or GRMZM2G069016 or GRMZM2G065073 or GRMZM2G069016 or GRMZM2G169704 or GRMZM2G141461 or GRMZM2G381739 or GRMZM2G141461 or GRMZM2G414621 or GRMZM2G141461 or ocl5a or GRMZM2G141461 or GRMZM2G151444 or GRMZM2G141461 or GRMZM2G022679 or GRMZM2G141461 or GRMZM2G152057 or GRMZM2G141461 or GRMZM2G064473 or GRMZM2G141461 or GRMZM5G848138 or GRMZM2G141461 or GRMZM2G065073 or GRMZM2G141461 or GRMZM2G169704 or GRMZM2G381739 or GRMZM2G414621 or GRMZM2G381739 or ocl5a or GRMZM2G381739 or GRMZM2G151444 or GRMZM2G381739 or GRMZM2G022679 or GRMZM2G381739 or GRMZM2G152057 or GRMZM2G381739 or GRMZM2G064473 or GRMZM2G381739 or GRMZM5G848138 or GRMZM2G381739 or GRMZM2G065073 or GRMZM2G381739 or GRMZM2G169704 or GRMZM2G414621 or ocl5a or GRMZM2G414621 or GRMZM2G151444 or GRMZM2G414621 or GRMZM2G022679 or GRMZM2G414621 or GRMZM2G152057 or GRMZM2G414621 or GRMZM2G064473 or GRMZM2G414621 or GRMZM5G848138 or GRMZM2G414621 or GRMZM2G065073 or GRMZM2G414621 or GRMZM2G169704 or ocl5a or GRMZM2G151444 or ocl5a or GRMZM2G022679 or ocl5a or GRMZM2G152057 or ocl5a or GRMZM2G064473 or ocl5a or GRMZM5G848138 or ocl5a or GRMZM2G065073 or ocl5a or GRMZM2G169704 or GRMZM2G151444 or GRMZM2G022679 or GRMZM2G151444 or GRMZM2G152057 or GRMZM2G151444 or GRMZM2G064473 or GRMZM2G151444 or GRMZM5G848138 or GRMZM2G151444 or GRMZM2G065073 or GRMZM2G151444 or GRMZM2G169704 or GRMZM2G022679 or GRMZM2G152057 or GRMZM2G022679 or GRMZM2G064473 or GRMZM2G022679 or GRMZM5G848138 or GRMZM2G022679 or GRMZM2G065073 or GRMZM2G022679 or GRMZM2G169704 or GRMZM2G152057 or GRMZM2G064473 or GRMZM2G152057 or GRMZM5G848138 or GRMZM2G152057 or GRMZM2G065073 or GRMZM2G152057 or GRMZM2G169704 or GRMZM2G064473 or GRMZM5G848138 or GRMZM2G064473 or GRMZM2G065073 or GRMZM2G064473 or GRMZM2G169704 or GRMZM5G848138 or GRMZM2G065073 or GRMZM5G848138 or GRMZM2G169704 or GRMZM2G065073 or GRMZM2G169704

153. MR00732[p]
   Carboxybiotin-Bccp + Acetyl-CoA → Bccp-Dimers + Malonyl-CoA  (compartment p)
   Genes: GRMZM5G890665 or AC197672.3_FGP002 or GRMZM5G890665 or GRMZM2G377341 or GRMZM5G890665 or acc1 or AC197672.3_FGP002 or GRMZM2G377341 or AC197672.3_FGP002 or acc1 or GRMZM2G377341 or acc1